Pathway: Base excision repair - Paenibacillus polymyxa M1
KEGG pathway ppo03410
Organism: Paenibacillus polymyxa M1 (Prokaryotes > Bacteria > Bacilli > Paenibacillus)
Genes are placed on KEGG's reference pathway by orthology. The organism may not use every step.
Class: Genetic Information Processing > Replication and repair

[Genes]
nth (PPM_2856): endonuclease III [K10773; EC 3.2.2.-, 4.2.99.18]
ung (PPM_3209): uracil-DNA glycosylase [K03648; EC 3.2.2.27]
mutY (PPM_0718): A/G-specific adenine glycosylase [K03575; EC 3.2.2.31]
mutM1 (PPM_1585): formamidopyrimidine-DNA glycosylase [K10563; EC 3.2.2.23, 4.2.99.18]
mutM3 (PPM_2686): formamidopyrimidine-DNA glycosylase [K10563; EC 3.2.2.23, 4.2.99.18]
alkA (PPM_4151): putative DNA-3-methyladenine glycosidase [K01247; EC 3.2.2.21]
ygjF (PPM_0992): G/U mismatch-specific DNA glycosylase [K03649; EC 3.2.2.28]
M1_5464 (PPM_5010): DNA polymerase bacteriophage-type [K21929; EC 3.2.2.27]
exoA (PPM_3913): exodeoxyribonuclease III [K01142; EC 3.1.11.2]
nfo1 (PPM_1238): endonuclease IV [K01151; EC 3.1.21.2]
nfo3 (PPM_2685): endonuclease IV [K01151; EC 3.1.21.2]
polA (PPM_1584): DNA polymerase I [K02335; EC 2.7.7.7]
recJ (PPM_3852): single-stranded-DNA-specific exonuclease RecJ [K07462; EC 3.1.-.-]
ligA3 (PPM_4489): NAD-dependent DNA ligase LigA [K01972; EC 6.5.1.2]
